iMT1026 (desmondlun/MOST): Glycine and Serine Metabolism
Organism: an organism or community that the file does not name
25 reactions.

1. Aminoacetone:oxygen oxidoreductase(deaminating)(flavin-containing), EC 1.4.3.21, 1.4.3.4, 1.4.3.6
   H2O + Oxygen + Aminoacetone → Ammonium + H2O2 + Methylglyoxal  (cytosol)

2. glycine C-acetyltransferase, EC 2.3.1.29, 2.3.1.37
   CoA + L-2-Amino-3-oxobutanoate → Acetyl-CoA + Glycine  (cytosol)

3. glycine:oxygen oxidoreductase (deaminating);
   H2O + Oxygen + Glycine → Ammonium + H2O2 + Glyoxylate  (cytosol) Closed in the default model.

4. Alanine glyoxylate aminotransferase (irreversible), EC 2.6.1.44
   L-Alanine + Glyoxylate → Pyruvate + Glycine  (cytosol)

5. glycine hydroxymethyltransferase, reversible, EC 2.1.2.1
   L-Serine + Tetrahydrofolate ⇌ H2O + Glycine + 5,10-Methylenetetrahydrofolate  (cytosol)

6. 2-Oxobutanoate dehydrogenase, cytosolic
   NAD+ + CoA + 2-Oxobutanoate → CO2 + NADH + Propanoyl-CoA  (mitochondria)

7. primary-amine oxidase
   H2O + Oxygen + Cadaverine → Ammonium + H2O2 + 5-Aminopentanal  (cytosol)

8. glycine hydroxymethyltransferase, reversible, mitochondrial, EC 2.1.2.1
   Tetrahydrofolate + L-Serine ⇌ H2O + Glycine + 5,10-Methylenetetrahydrofolate  (mitochondria)

9. glycine-cleavage complex (lipoamide), mitochondrial, EC 1.4.4.2
   H+ + Glycine + Lipoamide ⇌ CO2 + S-aminomethyldihydrolipoamide  (mitochondria)

10. glycine-cleavage system (lipoamide) irreversible, mitochondrial, EC 2.1.2.10
   Tetrahydrofolate + S-aminomethyldihydrolipoamide → 5,10-Methylenetetrahydrofolate + Ammonium + Dihydrolipoamide  (mitochondria)

11. glycine-cleavage complex (lipoamide), mitochondrial, EC 1.8.1, 1.8.1.4
   NAD+ + Dihydrolipoamide ⇌ H+ + NADH + Lipoamide  (mitochondria)

12. glycine cleavage system, mitochondrial, EC 1.4.4.2, 1.8.1.4, 2.1.2.10
   NAD+ + Glycine + Tetrahydrofolate → CO2 + NADH + 5,10-Methylenetetrahydrofolate + Ammonium  (mitochondria)

13. glycine-cleavage complex (lipoylprotein), mitochondrial, EC 1.4.4.2
   H+ + Glycine + Lipoylprotein ⇌ CO2 + S-Aminomethyldihydrolipoylprotein  (mitochondria)

14. glycine-cleavage complex (lipoylprotein) irreversible, mitochondrial, EC 2.1.2.10
   Tetrahydrofolate + S-Aminomethyldihydrolipoylprotein → 5,10-Methylenetetrahydrofolate + Ammonium + Dihydrolipoylprotein  (mitochondria)

15. glycine-cleavage complex (lipoylprotein), mitochondrial, EC 1.8.1.4
   NAD+ + Dihydrolipoylprotein ⇌ H+ + NADH + Lipoylprotein  (mitochondria)

16. homoserine dehydrogenase (NADH), irreversible, EC 1.1.1.3
   H+ + NADH + L-Aspartate 4-semialdehyde → NAD+ + L-Homoserine  (cytosol)

17. homoserine kinase, EC 2.7.1.39
   ATP + L-Homoserine → H+ + ADP + O-Phospho-L-homoserine  (cytosol)

18. homoserine dehydrogenase (NADP), irreversible
   H+ + NADPH + L-Aspartate 4-semialdehyde → NADP + L-Homoserine  (cytosol)

19. phosphoglycerate dehydrogenase, EC 1.1.1.95
   NAD+ + 3-Phospho-D-glycerate → H+ + NADH + 3-Phosphohydroxypyruvate  (cytosol)

20. phosphoserine transaminase, EC 2.6.1.52
   L-Glutamate + 3-Phosphohydroxypyruvate → 2-Oxoglutarate + O-Phospho-L-serine  (cytosol)

21. phosphoserine phosphatase (L-serine), EC 3.1.3.3
   H2O + O-Phospho-L-serine → Phosphate + L-Serine  (cytosol)

22. L-serine dehydrogenase, EC 1.1.1.276
   NADP + L-Serine ⇌ H+ + NADPH + 2-Aminomalonate semialdehyde  (cytosol)

23. L-serine dehydrogenase, spontaneous
   H+ + 2-Aminomalonate semialdehyde → CO2 + Aminoacetaldehyde  (cytosol)

24. cystathionine beta-synthase, EC 4.2.1.22
   L-Homocysteine + L-Serine → H2O + L-Cystathionine  (cytosol)

25. L-serine deaminase, EC 4.3.1.15, 4.3.1.17, 4.3.1.19
   L-Serine → Ammonium + Pyruvate  (cytosol)